bin25.mdl (vicru93/Community-scale-metabolic-modelling-in-AD): biotin biosynthesis I
Organism: an organism or community that the file does not name
5 reactions and 4 genes.
The model file names no subsystems; reactions are grouped by the subsystem or pathway that their identifiers have in BiGG, VMH, KEGG or MetaCyc, so a group may be only a fragment of its pathway.

1. 3-oxo-glutaryl-[acp] methyl ester synthase
   Malonyl-acyl-carrierprotein- + Malonyl-acp-methyl-ester ⇌ CO2 + ACP + 3-Ketoglutaryl-ACP-methyl-ester  (cytosol)
   Genes: bin25_IDBA_re-assembly_contigs.fa_assembly.RAST.CDS.1959 and bin25_IDBA_re-assembly_contigs.fa_assembly.RAST.CDS.1959_mRNA

2. 3-oxo-glutaryl-[acp] methyl ester reductase, EC 1.1.1.100
   NADPH + H+ + 3-Ketoglutaryl-ACP-methyl-ester ⇌ NADP + 3-Hydroxyglutaryl-ACP-methyl-ester  (cytosol)
   Genes: bin25_IDBA_re-assembly_contigs.fa_assembly.RAST.CDS.1958
   MetaNetX MNXR113491

3. 3-oxo-pimeloyl-[acp] methyl ester reductase, EC 1.1.1.100
   NADPH + H+ + 3-Ketopimeloyl-ACP-methyl-esters ⇌ NADP + 3-hydroxypimeloyl-ACP-methyl-esters  (cytosol)
   Genes: bin25_IDBA_re-assembly_contigs.fa_assembly.RAST.CDS.1958
   MetaNetX MNXR113493

4. RXN-11482, EC 1.3.1.10
   NADPH + H+ + Enoylpimeloyl-ACP-methyl-esters ⇌ NADP + O-[S-(6-methoxycarbonylhexanoyl)pantetheine-4'-phosphoryl]-L-serine(1-) residue  (cytosol)
   Genes: bin25_IDBA_re-assembly_contigs.fa_assembly.RAST.CDS.1817

5. RXN-11478, EC 1.3.1.10
   NADPH + H+ + Enoylglutaryl-ACP-methyl-esters ⇌ NADP + Glutaryl-ACP-methyl-esters  (cytosol)
   Genes: bin25_IDBA_re-assembly_contigs.fa_assembly.RAST.CDS.1817